A KEGG organism pathway
Organism: Flavobacterium psychrophilum FPG3 (Prokaryotes > Bacteria > Bacteroidota > Flavobacterium)
Genes are placed on KEGG's reference pathway by orthology. The organism may not use every step.
Only part of this genome's gene assignments is listed here.

[Reaction sequence 1 (genes listed for only part of it)]
1. D-Ribulose 5-phosphate + Formaldehyde <=> D-arabino-Hex-3-ulose 6-phosphate. Reaction R05338.
2. D-arabino-Hex-3-ulose 6-phosphate <=> D-Fructose 6-phosphate. Reaction R05339.
3. D-Fructose 6-phosphate => D-Fructose 1,6-bisphosphate. ATP + D-Fructose 6-phosphate <=> ADP + D-Fructose 1,6-bisphosphate (R00756, EC 2.7.1.11). Catalysed by 6-phosphofructokinase 1: FPG3_09980.
4. D-Fructose 1,6-bisphosphate <=> D-Glyceraldehyde 3-phosphate. D-Fructose 1,6-bisphosphate <=> Glycerone phosphate + D-Glyceraldehyde 3-phosphate (R01068, EC 4.1.2.13). Catalysed by fructose-bisphosphate aldolase, class II: FPG3_01765.

[Further reactions]
D-Ribulose 5-phosphate <=> D-Ribose 5-phosphate. D-Ribose 5-phosphate <=> D-Ribulose 5-phosphate (R01056, EC 5.3.1.6). Catalysed by ribose 5-phosphate isomerase B: FPG3_12505.
D-Fructose 6-phosphate <=> alpha-D-Glucose 6-phosphate. alpha-D-Glucose 6-phosphate <=> D-Fructose 6-phosphate (R13199, EC 5.3.1.9). Catalysed by glucose-6-phosphate isomerase: pgi (FPG3_00825).
alpha-D-Glucose 6-phosphate <=> beta-D-Glucose 6-phosphate (R02739, EC 5.3.1.9). Catalysed by glucose-6-phosphate isomerase: pgi.
D-Fructose 1,6-bisphosphate => D-Fructose 6-phosphate. D-Fructose 1,6-bisphosphate + H2O <=> D-Fructose 6-phosphate + Orthophosphate (R00762, EC 3.1.3.11). Catalysed by fructose-1,6-bisphosphatase I: FPG3_01635.
alpha-D-Glucose 6-phosphate <=> beta-D-Fructose 6-phosphate (R02740, EC 5.3.1.9). Catalysed by glucose-6-phosphate isomerase: pgi.
alpha-D-Ribose 1-phosphate <=> D-Ribose 5-phosphate (R01057, EC 5.4.2.2). Catalysed by phosphoglucomutase: FPG3_03805.

The pathway described above: Pentose phosphate pathway - Flavobacterium psychrophilum FPG3
KEGG pathway fpo00030
Class: Metabolism > Carbohydrate metabolism

[Modules complete in this genome]
Pentose phosphate pathway, non-oxidative phase, fructose-6P => ribose-5P (M00007)
